1285585.0 (lanl/friendlyNets): superpathway of chorismate metabolism
Organism: Megasphaera sp. BL7
4 reactions and 3 genes.
The model file names no subsystems; reactions are grouped by the subsystem or pathway that their identifiers have in BiGG, VMH, KEGG or MetaCyc, so a group may be only a fragment of its pathway.

1. 1,4-dihydroxy-2-naphthoate octaprenyltransferase (rxn08333_c0), EC 2.5.1.74
   1-4-Dihydroxy-2-naphthoate + Farnesylfarnesylgeraniol => 2-Demethylmenaquinol 8 + CO2 + PPi  (cytosol)
   Genes: EPP17285.1

2. S-adenosylmethione:2-demthylmenaquinole methyltransferase (menaquinone 8) (rxn08130_c0), EC 2.1.1.163
   S-Adenosyl-L-methionine + 2-Demethylmenaquinol 8 <=> S-Adenosyl-homocysteine + H+ + Menaquinol 8  (cytosol)
   Genes: EPP17284.1

3. GTP 7,8-8,9-dihydrolase (rxn00299_c0), EC 3.5.4.16
   H2O + GTP => Formate + H+ + 7,8-Dihydroneopterin 3'-triphosphate  (cytosol)
   Genes: EPP16973.1

4. 5-demethylubiquinone-8 methyltransferase (rxn40674_c0), EC 2.1.1.64
   S-Adenosyl-L-methionine + 2-Octaprenyl-3-methyl-5-hydroxy-6-methoxy-1,4-benzoquinone => S-Adenosyl-homocysteine + H+ + Ubiquinol-8  (cytosol)